target_model_Cluster23_nrps_t1pks_lantipeptide (kaist-sbml/gem): Glycine, serine and threonine metabolism
Organism: an organism or community that the file does not name
5 reactions and 6 genes.

- 5,10-Methylenetetrahydrofolate + Ammonium + dihydrolipoylprotein <-> S(8)-aminomethyldihydrolipoylprotein + 5,6,7,8-Tetrahydrofolate in the cytoplasm. S-aminomethyldihydrolipoylprotein:(6S)-tetrahydrofolate aminomethyltransferase (ammonia-forming), encoded by XNR_RS16560.
- H+ + Nicotinamide adenine dinucleotide phosphate - reduced + Betaine aldehyde <-> Choline + Nicotinamide adenine dinucleotide phosphate in the cytoplasm. rxn12191, encoded by XNR_RS12315 or XNR_RS28890.
- H+ + Nicotinamide adenine dinucleotide - reduced + Betaine aldehyde <-> Nicotinamide adenine dinucleotide + Choline in the cytoplasm. choline dehydrogenase, encoded by XNR_RS12315 or XNR_RS28890.
- ectoine zwitterion + H2O <-> N(4)-acetyl-L-2,4-diaminobutyric acid zwitterion in the cytoplasm. Ectoine hydro-lyase, encoded by XNR_RS24565.
- N(4)-acetyl-L-2,4-diaminobutyric acid zwitterion + Coenzyme A + H+ <-> Acetyl-CoA + L-2,4-diazaniumylbutyrate in the cytoplasm. acetyl-CoA:L-2,4-diaminobutanoate N4-acetyltransferase, encoded by XNR_RS24575 or XNR_RS12455.